A KEGG organism pathway
Organism: Candidatus Profftella armatura (Diaphorina cf. continua) (Prokaryotes > Bacteria > Betaproteobacteria > Profftella)
The steps and any description are KEGG's general ones. This genome's genes are matched to them by orthology.
Only part of this genome's gene assignments is listed here.

## Reactions
* 1D-myo-Inositol 3-phosphate => myo-Inositol. 1D-myo-Inositol 3-phosphate + H2O <=> myo-Inositol + Orthophosphate (R01187, EC 3.1.3.25). Catalysed by myo-inositol-1(or 4)-monophosphatase: suhB (PADco_1200).

The pathway described above: Streptomycin biosynthesis - Candidatus Profftella armatura (Diaphorina cf. continua)
KEGG pathway parm00521
Class: Metabolism > Biosynthesis of other secondary metabolites
